Exchange and demand reactions in an organism or community that the file does not name
Subsystem of bin.2 (chinnyy/Gapseq_sponge_MAGs), a genome-scale metabolic model of an organism or community that the file does not name. It holds 103 reactions.

Boundary reactions, extracellular space, leaves the system: Phosphate; L-Glutamate; D-Glucose; Mn2+; Zn2+; L-Lysine; L-Aspartate; L-Arginine; L-Glutamine; Ornithine; Urea; Choline; D-Ribose; L-Leucine; Galactose; L-Histidine; L-Proline; Co2+; Xylose; L-Valine; L-Threonine; Maltose; Nitrate; Taurine; L-Arabinose; Ni2+; Thiamin; L-Isoleucine; BET; fe3; L-Malate; Na+; L-Methionine; BIOT; Riboflavin; L-Cysteine; Acetate; H+; Cu2+; Fe2+; D-Fructose; Fumarate; L-Inositol; K+; LACT; Molybdate; Nitrite; Succinate; L-Fucose; L-Alanine; L-Asparagine; Cyanate; Maltotetraose; Mg; D-Arabinose; Maltoheptaose; TRHL; Glycine; L-Serine; Maltodextrin; Nicotinamide; Benzoate; Itaconate; NADP; NAD; D-Mannose; D-Mannitol; Folate; (5beta,7alpha,12alpha)-7,12-dihydroxy-3-oxocholan-24-oate; (3beta,5beta,7alpha,12alpha)-3,7,12-trihydroxycholan-24-oate; H2O; NH3; CO2; O2; 5-Methylthio-D-ribose; Propionate; (R)-1,2-Propanediol; 1,2-Propanediol; Acetaldehyde; HCN; DMSO; Methyl sulfide; Ethanol; Formaldehyde; D-Glyceraldehyde; H2O2; H2S; H2; indol; Nitrous oxide; NO; Propanal; (CH3)3NO; MTTL; Methane; CO; Methanol; N2; hn; n-Butanol; Acetone; 1,3-Propanediol.

Boundary reactions, cytosol, leaves the system: p-Cresol.